glycerol-3-phosphate to cytochrome bo oxidase electron transfer in an organism or community that the file does not name
Subsystem of ectocyc (bioasp/meneco), a genome-scale metabolic model of an organism or community that the file does not name. It holds 3 reactions.
The model file names no subsystems; reactions are grouped by the subsystem or pathway that their identifiers have in BiGG, VMH, KEGG or MetaCyc, so a group may be only a fragment of its pathway.

reaction | equation | compartment | EC | gene rule | PMID
glycerol-3-phosphate dehydrogenase (ubiquinone-8) | sn-glycerol-3-phosphate: C3H7O6P [CCO-IN] + a ubiquinone: [CCO-CYTOSOL] -> dihydroxyacetone phosphate: C3H5O6P [CCO-IN] + a ubiquinol: [CCO-CYTOSOL] | several | - | - | -
glycerol-3-phosphate dehydrogenase (ubiquinone-8) | an electron-transfer-related quinone: [CCO-CYTOSOL] + sn-glycerol-3-phosphate: C3H7O6P [CCO-IN] -> an electron-transfer-related quinol: [CCO-CYTOSOL] + dihydroxyacetone phosphate: C3H5O6P [CCO-IN] | several | - | - | -
glycerol-3-phosphate dehydrogenase (ubiquinone-8) | sn-glycerol-3-phosphate: C3H7O6P + ubiquinone-8: C49H74O4 <-> ubiquinol-8: C49H76O4 + dihydroxyacetone phosphate: C3H5O6P | CCO-CYTOSOL | - | - | -